Path2Models BMID000000141821: Cyanoamino acid metabolism
Organism: Salmonella schwarzengrund (strain CVM19633)
10 reactions and 16 genes.
The model assigns no subsystems; reactions are grouped by the KEGG pathway of their KEGG reaction, so a group may be only a fragment of its pathway. Arrows are two-way because the pipeline did not curate directions.

1. 5,10-Methylenetetrahydrofolate:glycine hydroxymethyltransferase, EC 2.1.2.1
   (6R)-5,10-methylenetetrahydrofolate + H2O + glycine ⇌ L-serine + (6S)-5,6,7,8-tetrahydrofolate  (intracellular)
   Genes: SeSA_A2796 or SeSA_A3225 or MetaCyc_GH9O_373_MONOMER or MetaCyc_GH9O_2587_MONOMER

2. (5-Glutamyl)-peptide:amino-acid 5-glutamyltransferase, EC 2.3.2.2
   H2O + gamma-Glutamyl-beta-cyanoalanine ⇌ H(+) + 3-cyano-L-alaninate + L-glutamate  (intracellular)
   Genes: SeSA_A3742

3. gamma-Glutamyl-beta-aminopropiononitrile amidohydrolase, EC 2.3.2.2
   H2O + gamma-glutamyl-beta-aminopropiononitrile ⇌ β-aminopropionitrile + L-glutamate  (intracellular)
   Genes: SeSA_A3742

4. RXN-5341.c, EC 3.2.1.21
   H2O + linamarin ⇌ beta-D-glucose + 2-hydroxy-2-methylpropanenitrile  (intracellular)
   Genes: SeSA_A2404

5. RXN-9674.c, EC 3.2.1.21
   beta-D-glucose + (2R)-2-hydroxy-2-methylbutanenitrile ⇌ lotaustralin + H2O  (intracellular)
   Genes: SeSA_A2404

6. RXN-9588.c, EC 3.2.1.-, 3.2.1.21
   H2O + dhurrin ⇌ beta-D-glucose + (S)-4-hydroxymandelonitrile  (intracellular)
   Genes: SeSA_A2404

7. amygdalin beta-glucosidase, EC 3.2.1.117, 3.2.1.21
   H2O + (R)-amygdalin ⇌ (R)-prunasin + D-glucopyranose  (intracellular)
   Genes: SeSA_A2404

8. (R)-Prunasin beta-D-glucohydrolase, EC 3.2.1.118, 3.2.1.21
   H2O + (R)-prunasin ⇌ mandelonitrile + D-glucopyranose  (intracellular)
   Genes: SeSA_A2404

9. L-aspartate:ammonia ligase (AMP-forming), EC 6.3.1.1, 6.3.5.4
   H(+) + diphosphate(3-) + AMP + L-asparagine zwitterion ⇌ NH4(+) + ATP + L-aspartate(1-)  (intracellular)
   Genes: SeSA_A4089 or SeSA_A0835 or SeSA_A1388 or SeSA_A3280 or SeSA_A3792 or MetaCyc_GH9O_2859_MONOMER or MetaCyc_GH9O_4811_MONOMER

10. L-Asparagine amidohydrolase, EC 3.5.1.1, 3.5.1.38, 3.5.5.4
   NH4(+) + L-aspartate(1-) ⇌ L-asparagine zwitterion + H2O  (intracellular)
   Genes: SeSA_A1388 or SeSA_A3280 or SeSA_A3792 or SeSA_A0835 or SeSA_A4089 or MetaCyc_GH9O_2047_MONOMER or MetaCyc_GH9O_2647_MONOMER or MetaCyc_GH9O_3861_MONOMER

Genes: SeSA_A4089, SeSA_A0835, SeSA_A1388, SeSA_A3280, SeSA_A3792, MetaCyc_GH9O_2859_MONOMER, MetaCyc_GH9O_4811_MONOMER, MetaCyc_GH9O_2047_MONOMER, MetaCyc_GH9O_2647_MONOMER, MetaCyc_GH9O_3861_MONOMER, SeSA_A2796, SeSA_A3225, MetaCyc_GH9O_373_MONOMER, MetaCyc_GH9O_2587_MONOMER, SeSA_A3742, SeSA_A2404